One subsystem of Lactobacillus casei strain W16 (Tjmoutinho/Lactobacillus), a genome-scale metabolic model of Lacticaseibacillus casei: 6 reactions and 1 gene.
The model file names no subsystems; reactions are grouped by the subsystem or pathway that their identifiers have in BiGG, VMH, KEGG or MetaCyc, so a group may be only a fragment of its pathway.

1. Hexanoyl-CoA:acetyl-CoA C-acyltransferase, EC 2.3.1.16
   Acetyl-CoA + Hexanoyl-CoA ⇌ CoA + 3-Oxooctanoyl-CoA  (cytosol)
   Genes: 1582__SBML_DOTUSBML_DOT__peg_._949

2. Octanoyl-CoA:acetyl-CoA C-acyltransferase, EC 2.3.1.16
   Acetyl-CoA + Octanoyl-CoA ⇌ CoA + 3-Oxodecanoyl-CoA  (cytosol)
   Genes: 1582__SBML_DOTUSBML_DOT__peg_._949

3. myristoyl-CoA:acetylCoA C-myristoyltransferase, EC 2.3.1.155, 2.3.1.16
   Acetyl-CoA + Myristoyl-CoA ⇌ CoA + 3-Oxopalmitoyl-CoA  (cytosol)
   Genes: 1582__SBML_DOTUSBML_DOT__peg_._949

4. Decanoyl-CoA:acetyl-CoA C-acyltransferase, EC 2.3.1.16
   Acetyl-CoA + Decanoyl-CoA ⇌ CoA + 3-Oxododecanoyl-CoA  (cytosol)
   Genes: 1582__SBML_DOTUSBML_DOT__peg_._949

5. butanoyl-CoA:acetyl-CoA C-butanoyltransferase, EC 2.3.1.16, 2.3.1.9
   Acetyl-CoA + Butyryl-CoA ⇌ CoA + 3-Oxohexanoyl-CoA  (cytosol)
   Genes: 1582__SBML_DOTUSBML_DOT__peg_._949 or 1582__SBML_DOTUSBML_DOT__peg_._949

6. Lauroyl-CoA:acetyl-CoA C-acyltransferase, EC 2.3.1.16
   Acetyl-CoA + Lauroyl-CoA ⇌ CoA + 3-Oxotetradecanoyl-CoA  (cytosol)
   Genes: 1582__SBML_DOTUSBML_DOT__peg_._949

Subsystem: Fatty acid elongation